One subsystem of KBase model GCF_000503895.1, a genome-scale metabolic model of Hyphomicrobium nitrativorans NL23: 9 reactions and 5 genes.
The model file names no subsystems; reactions are grouped by the subsystem or pathway that their identifiers have in BiGG, VMH, KEGG or MetaCyc, so a group may be only a fragment of its pathway.

- D-Ribulose5-phosphate -> Formate + H+ + 3-4-dihydroxy-2-butanone4-phosphate in the cytosol. D-ribulose 5-phosphate formate-lyase (L-3,4-dihydroxybutan-2-one 4-phosphate-forming) (EC 4.1.99.12), encoded by W911_RS09035 and W911_RS14300. KEGG R07281.
- 4--1-D-Ribitylamino-5-aminouracil + 3-4-dihydroxy-2-butanone4-phosphate <-> 2 H2O + Phosphate + H+ + 6-7-Dimethyl-8--1-D-ribityllumazine in the cytosol. 5-amino-6-(D-ribitylamino)uracil butanedionetransferase (EC 2.5.1.78), encoded by W911_RS09040. KEGG R04457.
- H+ + 2 6-7-Dimethyl-8--1-D-ribityllumazine -> Riboflavin + 4--1-D-Ribitylamino-5-aminouracil in the cytosol. 6,7-Dimethyl-8-(1-D-ribityl)lumazine:6,7-dimethyl-8-(1-D-ribityl)lumazine 2,3-butanediyltransferase (EC 2.5.1.9), encoded by W911_RS09030. KEGG R00066.
- ATP + Riboflavin <-> ADP + FMN + H+ in the cytosol. ATP:riboflavin 5'-phosphotransferase (EC 2.7.1.26), encoded by W911_RS15650. KEGG R00549.
- ATP + FMN -> PPi + FAD in the cytosol. ATP:FMN adenylyltransferase (EC 2.7.7.2), encoded by W911_RS15650. KEGG R00161.
- 3 H2O + GTP -> PPi + Formate + 3 H+ + 2,5-Diamino-6-(5'-phosphoribosylamino)-4-pyrimidineone in the cytosol. GTP 7,8-8,9-dihydrolase (diphosphate-forming) (EC 3.5.4.25), encoded by W911_RS09035 and W911_RS14300. KEGG R00425.
- H2O + H+ + 2,5-Diamino-6-(5'-phosphoribosylamino)-4-pyrimidineone -> NH3 + 5-Amino-6--5-phosphoribosylaminouracil in the cytosol. 2,5-Diamino-6-hydroxy-4-(5-phosphoribosylamino)-pyrimidine 2-aminohydrolase (EC 3.5.4.26), no gene assigned. KEGG R03459.
- NADPH + H+ + 5-Amino-6--5-phosphoribosylaminouracil -> NADP + 5-Amino-6--5-phosphoribitylaminouracil in the cytosol. 5-amino-6-(5-phosphoribitylamino)uracil:NADP+ 1'-oxidoreductase (EC 1.1.1.193), no gene assigned. KEGG R03458.
- H2O + 5-Amino-6--5-phosphoribitylaminouracil -> Phosphate + 4--1-D-Ribitylamino-5-aminouracil in the cytosol. pyrimidine phosphatase (EC 3.1.3.-, 3.1.3.104), no gene assigned. KEGG R07280.

Genes: W911_RS09035, W911_RS14300, W911_RS15650, W911_RS09040, W911_RS09030

Subsystem: Riboflavin metabolism